Fructose and mannose metabolism - Bacillus subtilis subsp. subtilis OH 131.1
KEGG pathway bsus00051
Organism: Bacillus subtilis subsp. subtilis OH 131.1 (Prokaryotes > Bacteria > Bacilli > Bacillus)
The steps and any description are KEGG's general ones. This genome's genes are matched to them by orthology.
Class: Metabolism > Carbohydrate metabolism

Reactions
  D-Fructose 6-phosphate <=> D-Mannose 6-phosphate. D-Mannose 6-phosphate <=> D-Fructose 6-phosphate (R00772, EC 5.3.1.8). Catalysed by mannose-6-phosphate isomerase: Q433_03340, Q433_06840, Q433_19620.
  D-Fructose => D-Fructose 6-phosphate. ATP + D-Fructose <=> ADP + D-Fructose 6-phosphate (R00760, EC 2.7.1.4). Catalysed by fructokinase: Q433_03335, Q433_03485.
  D-Fructose 6-phosphate => D-Fructose 1,6-bisphosphate. ATP + D-Fructose 6-phosphate <=> ADP + D-Fructose 1,6-bisphosphate (R00756, EC 2.7.1.11). Catalysed by 6-phosphofructokinase 1: Q433_15815.
  D-Fructose 1,6-bisphosphate => D-Fructose 6-phosphate. D-Fructose 1,6-bisphosphate + H2O <=> D-Fructose 6-phosphate + Orthophosphate (R00762, EC 3.1.3.11). Catalysed by fructose-1,6-bisphosphatase II: glpX (Q433_20390); fructose-1,6-bisphosphatase III: Q433_22125.
  D-Fructose 1,6-bisphosphate <=> D-Glyceraldehyde 3-phosphate. D-Fructose 1,6-bisphosphate <=> Glycerone phosphate + D-Glyceraldehyde 3-phosphate (R01068, EC 4.1.2.13). Catalysed by fructose-bisphosphate aldolase, class II: Q433_20410.
  D-Glyceraldehyde 3-phosphate <=> Glycerone phosphate (R01015, EC 5.3.1.1). Catalysed by triosephosphate isomerase (TIM): tpiA (Q433_18575).
  D-Fructose 1-phosphate <=> Glycerone phosphate + D-Glyceraldehyde (R02568, EC 4.1.2.13). Catalysed by fructose-bisphosphate aldolase, class II: Q433_20410.
  D-Fructose 1-phosphate => D-Fructose 1,6-bisphosphate. ATP + D-Fructose 1-phosphate <=> ADP + D-Fructose 1,6-bisphosphate (R13203, EC 2.7.1.56). Catalysed by 1-phosphofructokinase: Q433_08240.
  D-Fructose => D-Fructose 1-phosphate. Protein N(pi)-phospho-L-histidine + D-Fructose <=> Protein histidine + D-Fructose 1-phosphate (R03232, EC 2.7.1.202). Catalysed by fructose PTS system EIIBC or EIIC component: Q433_08245; fructose PTS system EIID component: Q433_14545; fructose PTS system EIIA component: Q433_14560; fructose PTS system EIIB component: Q433_14555; fructose PTS system EIIC component: Q433_14550.
  D-Mannose => D-Mannose 6-phosphate. Protein N(pi)-phospho-L-histidine + D-Mannose <=> Protein histidine + D-Mannose 6-phosphate (R02630, EC 2.7.1.191). Catalysed by mannose PTS system EIIBCA component: Q433_06835.
  1,4-beta-D-Mannan => D-Mannose. 1,4-beta-D-Mannan + (n-1) H2O <=> n D-Mannose (R01332, EC 3.2.1.78). Catalysed by mannan endo-1,4-beta-mannosidase: Q433_03345.
  Fructan => D-Fructose. Fructan(n+1) + H2O <=> D-Fructose + Fructan(n) (R00879, EC 3.2.1.80). Catalysed by fructan beta-fructosidase: Q433_14540.
  L-Rhamnose <=> L-Rhamnulose (R02437, EC 5.3.1.14). Catalysed by L-rhamnose isomerase: Q433_17045.
  L-Rhamnulose => L-Rhamnulose 1-phosphate. ATP + L-Rhamnulose <=> ADP + L-Rhamnulose 1-phosphate (R03014, EC 2.7.1.5). Catalysed by rhamnulokinase: Q433_17055.
  D-Sorbitol <=> D-Fructose. D-Sorbitol + NAD+ <=> D-Fructose + NADH + H+ (R00875, EC 1.1.1.14). Catalysed by L-iditol 2-dehydrogenase: Q433_03475.
  alpha-D-Glucose <=> D-Fructose (R00878, EC 5.3.1.5). Catalysed by xylose isomerase: Q433_10375.
  D-Allose 6-phosphate <=> D-Allulose 6-phosphate (R09030, EC 5.3.1.6). Catalysed by ribose 5-phosphate isomerase B: Q433_20295.
  D-Mannitol 1-phosphate <=> D-Fructose 6-phosphate. D-Mannitol 1-phosphate + NAD+ <=> D-Fructose 6-phosphate + NADH + H+ (R00758, EC 1.1.1.17). Catalysed by mannitol-1-phosphate 5-dehydrogenase: Q433_02370.
  Mannitol => D-Mannitol 1-phosphate. Protein N(pi)-phospho-L-histidine + Mannitol <=> Protein histidine + D-Mannitol 1-phosphate (R02704, EC 2.7.1.197). Catalysed by mannitol PTS system EIIA component: Q433_02365; mannitol PTS system EIICBA or EIICB component: Q433_02360.
